One subsystem of AA7 (Toepfer-Lab/C7-maize-syncom), a genome-scale metabolic model of an organism or community that the file does not name: 6 reactions and 2 genes.
The model file names no subsystems; reactions are grouped by the subsystem or pathway that their identifiers have in BiGG, VMH, KEGG or MetaCyc, so a group may be only a fragment of its pathway.

- R-3-Hydroxybutanoyl-acyl-carrier protein ⇌ But-2-enoyl-[acyl-carrier protein] + H2O in the cytosol. 3R-3-Hydroxybutanoyl-acyl-carrier-protein hydro-lyase, no gene assigned.
- NADP+ + R-3-Hydroxybutanoyl-acyl-carrier protein ⇌ Acetoacetyl-ACP + H+ + NADPH in the cytosol. 3R-3-Hydroxybutanoyl-acyl-carrier protein NADP oxidoreductase, encoded by WP_079228481.1.
- Sn-Glycero-3-phosphocholine + H2O → Choline + Glycerol 3-phosphate + H+ in the extracellular space. Glycerophosphodiester phosphodiesterase (Glycerophosphocholine), encoded by WP_416171806.1.
- Glycerophosphoglycerol + H2O → Glycerol 3-phosphate + Glycerol + H+ in the extracellular space. Glycerophosphodiester phosphodiesterase (Glycerophosphoethanolamine), encoded by WP_416171806.1.
- Glycerophosphoserine + H2O → Glycerol 3-phosphate + H+ + L-Serine in the extracellular space. Glycerophosphodiester phosphodiesterase (Glycerophosphoserine), encoded by WP_416171806.1.
- Glycerophosphoglycerol [extracellular space] + H2O [cytosol] → Glycerol 3-phosphate [cytosol] + Glycerol [cytosol] + H+ [cytosol]. Glycerophosphodiester phosphodiesterase (Glycerophosphoglycerol), encoded by WP_416171806.1.

Genes: WP_079228481.1, WP_416171806.1

Subsystem: Lipid Metabolism